# Folate transport and metabolism - Enterobacteriaceae bacterium ENNIH2
KEGG pathway ebc04981
Organism: Enterobacteriaceae bacterium ENNIH2 (Prokaryotes > Bacteria > Enterobacteria > unclassified Enterobacteriaceae)
The steps and any description are KEGG's general ones. This genome's genes are matched to them by orthology.
Only part of this genome's gene assignments is listed here.
Class: Organismal Systems > Digestive system

[Genes]
  C2U52_03170: type 3 dihydrofolate reductase [K00287; EC 1.5.1.3]
  C2U52_06560: methionine synthase [K00548; EC 2.1.1.13]
  C2U52_14120: thymidylate synthase [K00560; EC 2.1.1.45]
  C2U52_15790: serine hydroxymethyltransferase [K00600; EC 2.1.2.1]
  C2U52_13675: 5-formyltetrahydrofolate cyclo-ligase [K01934; EC 6.3.3.2]
